Cardiolipin Biosynthesis CL(11:0/i-14:0/i-20:0/22:0) (SMP0187864)

Organism: Homo sapiens
Category: Metabolite Pathway / Metabolic

Summary
Cardiolipin (CL) is an important component of the inner mitochondrial membrane where it constitutes about 20% of the total lipid composition. It is essential for the optimal function of numerous enzymes that are involved in mitochondrial energy metabolism (Wikipedia). Cardiolipin biosynthesis occurs mainly in the mitochondria, but there also exists an alternative synthesis route for CDP-diacylglycerol that takes place in the endoplasmic reticulum. This second route may supplement this pathway. All membrane-localized enzymes are coloured dark green in the image. First, dihydroxyacetone phosphate (or glycerone phosphate) from glycolysis is used by the cytosolic enzyme glycerol-3-phosphate dehydrogenase [NAD(+)] to synthesize sn-glycerol 3-phosphate. Second, the mitochondrial outer membrane enzyme glycerol-3-phosphate acyltransferase esterifies an acyl-group to the sn-1 position of sn-glycerol 3-phosphate to form 1-acyl-sn-glycerol 3-phosphate (lysophosphatidic acid or LPA). Third, the enzyme 1-acyl-sn-glycerol-3-phosphate acyltransferase converts LPA into phosphatidic acid (PA or 1,2-diacyl-sn-glycerol 3-phosphate) by esterifying an acyl-group to the sn-2 position of the glycerol backbone. PA is then transferred to the inner mitochondrial membrane to continue cardiolipin synthesis. Fourth, magnesium-dependent phosphatidate cytidylyltransferase catalyzes the conversion of PA into CDP-diacylglycerol. Fifth, CDP-diacylglycerol--glycerol-3-phosphate 3-phosphatidyltransferase synthesizes phosphatidylglycerophosphate (PGP). Sixth, phosphatidylglycerophosphatase and protein-tyrosine phosphatase dephosphorylates PGP to form phosphatidylglycerol (PG). Last, cardiolipin synthase catalyzes the synthesis of cardiolipin by transferring a phosphatidyl group from a second CDP-diacylglycerol to PG. It requires a divalent metal cation cofactor.

References
PMID 16678169, PMID 21173190, PMID 22409430, PMID 18238778, PMID 24549054, PMID 7772607, PMID 14702039, PMID 17974005